# Cardiolipin Biosynthesis CL(18:4(6Z,9Z,12Z,15Z)/18:0/18:4(6Z,9Z,12Z,15Z)/16:1(9Z)) (SMP0297613)

Organism: Mus musculus
Category: Metabolite Pathway / Metabolic

## Reactions among these elements
1. Dihydroxyacetone phosphate + NADH => Glycerol 3-phosphate + NAD; catalysed by Glycerol-3-phosphate dehydrogenase [NAD(+)], cytoplasmic (Gpd1)
2. Stearidonoyl-CoA + Glycerol 3-phosphate => Coenzyme A + LysoPA(18:4(6Z,9Z,12Z,15Z)/0:0); catalysed by Glycerol-3-phosphate acyltransferase (Gpam)

## Proteins
Glycerol-3-phosphate dehydrogenase [NAD(+)], cytoplasmic (Gpd1, P13707); Glycerol-3-phosphate dehydrogenase [NAD(+)], cytoplasmic (Gpd1, Q5DTS5); 1-Acyl-sn-glycerol-3-phosphate acyltransferase epsilon (Agpat5, Q9D1E8); 1-acyl-sn-glycerol-3-phosphate acyltransferase epsilon (Agpat5, Q8CGN6); Phosphatidate cytidylyltransferase 2 (Cds2, Q99L43); Phosphatidate cytidylyltransferase 2 (Cds2, Q6NSU1); CDP-diacylglycerol--glycerol-3-phosphate 3-phosphatidyltransferase, mitochondrial (Pgs1, Q8BHF7); CDP-diacylglycerol--glycerol-3-phosphate 3-phosphatidyltransferase, mitochondrial (Pgs1, Q8R4R7); Phosphatidylglycerophosphatase and protein-tyrosine phosphatase 1 (Ptpmt1, Q66GT5); Phosphatidylglycerophosphatase and protein-tyrosine phosphatase 1 (Ptpmt1, Q9D622); Glycerol-3-phosphate acyltransferase; Cardiolipin synthase

## Genes in the diagram
Gpam, Crls1

## Metabolites
Coenzyme A; Cytidine monophosphate; Cytidine triphosphate; Dihydroxyacetone phosphate; Glycerol 3-phosphate; Hydrogen Ion; LysoPA(18:4(6Z,9Z,12Z,15Z)/0:0); NAD; NADH; PA(18:4(6Z,9Z,12Z,15Z)/18:0); PG(16:0/16:0); Phosphate; Pyrophosphate; Stearidonoyl-CoA; Stearoyl-CoA; Water

## Description
Cardiolipin (CL) is an important component of the inner mitochondrial membrane where it constitutes about 20% of the total lipid composition. It is essential for the optimal function of numerous enzymes that are involved in mitochondrial energy metabolism (Wikipedia). Cardiolipin biosynthesis occurs mainly in the mitochondria, but there also exists an alternative synthesis route for CDP-diacylglycerol that takes place in the endoplasmic reticulum. This second route may supplement this pathway. All membrane-localized enzymes are coloured dark green in the image. First, dihydroxyacetone phosphate (or glycerone phosphate) from glycolysis is used by the cytosolic enzyme glycerol-3-phosphate dehydrogenase [NAD(+)] to synthesize sn-glycerol 3-phosphate. Second, the mitochondrial outer membrane enzyme glycerol-3-phosphate acyltransferase esterifies an acyl-group to the sn-1 position of sn-glycerol 3-phosphate to form 1-acyl-sn-glycerol 3-phosphate (lysophosphatidic acid or LPA). Third, the enzyme 1-acyl-sn-glycerol-3-phosphate acyltransferase converts LPA into phosphatidic acid (PA or 1,2-diacyl-sn-glycerol 3-phosphate) by esterifying an acyl-group to the sn-2 position of the glycerol backbone. PA is then transferred to the inner mitochondrial membrane to continue cardiolipin synthesis. Fourth, magnesium-dependent phosphatidate cytidylyltransferase catalyzes the conversion of PA into CDP-diacylglycerol. Fifth, CDP-diacylglycerol--glycerol-3-phosphate 3-phosphatidyltransferase synthesizes phosphatidylglycerophosphate (PGP). Sixth, phosphatidylglycerophosphatase and protein-tyrosine phosphatase dephosphorylates PGP to form phosphatidylglycerol (PG). Last, cardiolipin synthase catalyzes the synthesis of cardiolipin by transferring a phosphatidyl group from a second CDP-diacylglycerol to PG. It requires a divalent metal cation cofactor.

## References
PMID 3027100, PMID 3755721, PMID 3015943, PMID 1721057, PMID 16682971, PMID 16141072